Synechocystis sp. PCC 6803_GCF_000009725.1.seed (wupeng1998/PEAR): Cysteine and methionine metabolism
Organism: Synechocystis sp. PCC 6803
11 reactions and 11 genes.
The model file names no subsystems; reactions are grouped by the subsystem or pathway that their identifiers have in BiGG, VMH, KEGG or MetaCyc, so a group may be only a fragment of its pathway.

- Acetyl-CoA + L-Serine -> CoA + O-Acetyl-L-serine in the cytosol. acetyl-CoA:L-serine O-acetyltransferase (EC 2.3.1.30), encoded by WP_010872790.1.
- H2S + O-Acetyl-L-serine -> Acetate + L-Cysteine in the cytosol. O3-acetyl-L-serine:hydrogen-sulfide 2-amino-2-carboxyethyltransferase (EC 2.5.1.47, 2.5.1.65), encoded by WP_014407087.1.
- 2-Oxoglutarate + L-Cysteine <-> L-Glutamate + Mercaptopyruvate in the cytosol. L-Cysteine:2-oxoglutarate aminotransferase (EC 2.6.1.1, 2.6.1.3), encoded by WP_010873487.1 or WP_228670064.1.
- L-Cysteine + O-Succinyl-L-homoserine -> Succinate + H+ + (2R)-2-azaniumyl-4-{[(2R)-2-azaniumyl-2-carboxylatoethyl]sulfanyl}butanoate in the cytosol. O-Succinyl-L-homoserine succinate-lyase (adding cysteine) (EC 2.5.1.48, 4.2.99.9), no gene assigned.
- Phosphate + 5-Methylthioadenosine <-> Adenine + methylthioribose-1-phosphate in the cytosol. S-methyl-5'-thioadenosine:phosphate S-methyl-5-thio-alpha-D-ribosyl-transferase (EC 2.4.2.28), encoded by WP_010873193.1.
- methylthioribose-1-phosphate <-> methylthioribulose-1-phosphate in the cytosol. 5-Methylthio-5-deoxy-D-ribose-1-phosphate ketol-isomerase (EC 5.3.1.23), encoded by WP_010873223.1.
- H2O + S-Adenosyl-homocysteine <-> Homocysteine + Adenosine in the cytosol. S-Adenosyl-L-homocysteine hydrolase (EC 3.3.1.1), encoded by WP_010872704.1.
- Homocysteine + 5-Methyltetrahydrofolate <-> L-Methionine + Tetrahydrofolate in the cytosol. 5-Methyltetrahydrofolate:L-homocysteine S-methyltransferase (EC 2.1.1.13), encoded by WP_010873665.1.
- H2O + ATP + L-Methionine -> Phosphate + PPi + S-Adenosyl-L-methionine + H+ in the cytosol. ATP:L-methionine S-adenosyltransferase (EC 2.5.1.6), encoded by WP_010871517.1.
- H2O + L-Methionine + trdox <-> L-Methionine S-oxide + trdrd in the cytosol. L-methionine:oxidized-thioredoxin S-oxidoreductase (EC 1.8.4.13, 1.8.4.14), encoded by WP_010871252.1 or WP_010871445.1.
- Succinyl-CoA + L-Homoserine -> O-Succinyl-L-homoserine + CoA in the cytosol. Succinyl-CoA:L-homoserine O-succinyltransferase (EC 2.3.1.46), no gene assigned.

Genes: WP_010872790.1, WP_014407087.1, WP_010873223.1, WP_010873193.1, WP_010871517.1, WP_010873487.1, WP_228670064.1, WP_010871252.1, WP_010871445.1, WP_010873665.1, WP_010872704.1